Lactobacillus acidophilus 30SC (Tjmoutinho/Lactobacillus): Alanine, aspartate and glutamate metabolism
Organism: Lactobacillus acidophilus 30SC
8 reactions and 9 genes.
The model file names no subsystems; reactions are grouped by the subsystem or pathway that their identifiers have in BiGG, VMH, KEGG or MetaCyc, so a group may be only a fragment of its pathway.

reaction | equation | compartment | EC | gene rule | PMID
rxn00509_c: Succinate-semialdehyde:NADP+ oxidoreductase | H2O + NADP + 4-Oxobutanoate => NADPH + Succinate + 2 H+ | cytosol | 1.2.1.16, 1.2.1.79 | 891391_._3_._peg_._1741 | -
rxn00345_c: N-Acetyl-L-aspartate amidohydrolase | H2O + N-Acetyl-L-aspartate <=> Acetate + L-Aspartate | cytosol | 3.5.1.15 | 891391_._3_._peg_._1558 or 891391_._3_._peg_._1559 or 891391_._3_._peg_._1708 | -
rxn00416_c: L-aspartate:L-glutamine amido-ligase (AMP-forming) | H2O + ATP + L-Aspartate + L-Glutamine => PPi + AMP + L-Glutamate + 2 H+ + L-Asparagine | cytosol | 6.3.5.4 | 891391_._3_._peg_._147 | -
rxn00187_c: L-Glutamate:ammonia ligase (ADP-forming) | ATP + NH3 + L-Glutamate => ADP + Phosphate + L-Glutamine + H+ | cytosol | 6.3.1.2 | 891391_._3_._peg_._1602 | -
rxn00260_c: L-Aspartate:2-oxoglutarate aminotransferase | 2-Oxoglutarate + L-Aspartate <=> L-Glutamate + Oxaloacetate | cytosol | 2.6.1.1 | 891391_._3_._peg_._736 | -
rxn00340_c: L-Aspartate:ammonia ligase (AMP-forming) | ATP + NH3 + L-Aspartate => PPi + AMP + 2 H+ + L-Asparagine | cytosol | 6.3.1.1, 6.3.5.4 | 891391_._3_._peg_._2019 | -
rxn00508_c: Succinate-semialdehyde:NAD+ oxidoreductase | H2O + NAD + 4-Oxobutanoate => NADH + Succinate + 2 H+ | cytosol | 1.2.1.16, 1.2.1.24 | 891391_._3_._peg_._1741 | -
rxn00113_c: Carbon-dioxide:ammonia ligase (ADP-forming,carbamate-phosphorylating) | H2O + 2 ATP + CO2 + NH3 <=> 2 ADP + Phosphate + 3 H+ + Carbamoylphosphate | cytosol | 6.3.4.16, 6.3.4.16- | 891391_._3_._peg_._225 | -